One subsystem of L_lactis_310 (DriesClose/Validation-PaRMMoSaHN), a genome-scale metabolic model of an organism or community that the file does not name: 19 reactions and 2 genes.

1. Succinyl-CoA:acetyl-CoA C-acyltransferase, EC 2.3.1.9, 2.3.1.16
   CoA + 3-Oxoadipyl-CoA => Acetyl-CoA + Succinyl-CoA  (cytosol)
   Genes: MAHDIM_08525 or MAHDIM_10125

2. acetyl-CoA:propanoyl-CoA 2-C-acetyltransferase, EC 2.3.1.9, 2.3.1.16
   Acetyl-CoA + Propionyl-CoA <=> CoA + 2-Methylacetoacetyl-CoA  (cytosol)
   Genes: MAHDIM_08525 or MAHDIM_10125

3. butanoyl-CoA:acetyl-CoA C-butanoyltransferase, EC 2.3.1.9, 2.3.1.16
   Acetyl-CoA + Butyryl-CoA <=> CoA + 3-Oxohexanoyl-CoA  (cytosol)
   Genes: MAHDIM_08525 or MAHDIM_10125

4. Octanoyl-CoA:acetyl-CoA C-acyltransferase, EC 2.3.1.9, 2.3.1.16
   Acetyl-CoA + Octanoyl-CoA <=> CoA + 3-Oxodecanoyl-CoA  (cytosol)
   Genes: MAHDIM_08525 or MAHDIM_10125

5. myristoyl-CoA:acetylCoA C-myristoyltransferase, EC 2.3.1.9, 2.3.1.16
   Acetyl-CoA + Myristoyl-CoA <=> CoA + 3-Oxopalmitoyl-CoA  (cytosol)
   Genes: MAHDIM_08525 or MAHDIM_10125

6. Decanoyl-CoA:acetyl-CoA C-acyltransferase, EC 2.3.1.9, 2.3.1.16
   Acetyl-CoA + Decanoyl-CoA <=> CoA + 3-Oxododecanoyl-CoA  (cytosol)
   Genes: MAHDIM_08525 or MAHDIM_10125

7. Hexanoyl-CoA:acetyl-CoA C-acyltransferase, EC 2.3.1.9, 2.3.1.16
   Acetyl-CoA + Hexanoyl-CoA <=> CoA + 3-Oxooctanoyl-CoA  (cytosol)
   Genes: MAHDIM_08525 or MAHDIM_10125

8. rxn03796, EC 2.3.1.9, 2.3.1.16
   CoA + Benzoyl acetyl-CoA <=> H+ + Acetyl-CoA + Benzoyl-CoA  (cytosol)
   Genes: MAHDIM_08525 or MAHDIM_10125

9. Acyl-CoA:acetyl-CoA C-acyltransferase, EC 2.3.1.9, 2.3.1.16
   Acetyl-CoA + Acyl-CoA <=> CoA + 3-Oxoacyl-CoA  (cytosol)
   Genes: MAHDIM_08525 or MAHDIM_10125

10. Lauroyl-CoA:acetyl-CoA C-acyltransferase, EC 2.3.1.9, 2.3.1.16
   Acetyl-CoA + Lauroyl-CoA <=> CoA + 3-Oxotetradecanoyl-CoA  (cytosol)
   Genes: MAHDIM_08525 or MAHDIM_10125

11. rxn07681, EC 2.3.1.9, 2.3.1.16
   Acetyl-CoA + OPC6-CoA <=> CoA + 3-Oxo-OPC8-CoA  (cytosol)
   Genes: MAHDIM_08525 or MAHDIM_10125

12. rxn07685, EC 2.3.1.9, 2.3.1.16
   Acetyl-CoA + OPC4-CoA <=> CoA + 3-Oxo-OPC6-CoA  (cytosol)
   Genes: MAHDIM_08525 or MAHDIM_10125

13. rxn07689, EC 2.3.1.9, 2.3.1.16
   Acetyl-CoA + (+)-7-Isojasmonic acid CoA <=> CoA + 3-Oxo-OPC4-CoA  (cytosol)
   Genes: MAHDIM_08525 or MAHDIM_10125

14. rxn07727, EC 2.3.1.9, 2.3.1.16
   Acetyl-CoA + (4Z,7Z,10Z,13Z,16Z,19Z)-Docosahexaenoyl-CoA <=> CoA + (6Z,9Z,12Z,15Z,18Z,21Z)-3-Oxotetracosahexa-6,9,12,15,18,21-enoyl-CoA  (cytosol)
   Genes: MAHDIM_08525 or MAHDIM_10125

15. rxn07743, EC 2.3.1.9, 2.3.1.16
   Acetyl-CoA + (4Z,7Z,10Z,13Z,16Z)-Docosapentaenoyl-CoA <=> CoA + (6Z,9Z,12Z,15Z,18Z)-3-Oxotetracosapenta-6,9,12,15,18-enoyl-CoA  (cytosol)
   Genes: MAHDIM_08525 or MAHDIM_10125

16. 7-methyl-3-oxo-6-octenoyl-CoA:acetyl-CoA C-acyltransferase, EC 2.3.1.9, 2.3.1.16
   CoA + 7-Methyl-3-oxo-6-octenoyl-CoA <=> Acetyl-CoA + 5-Methylhex-4-enoyl-CoA  (cytosol)
   Genes: MAHDIM_08525 or MAHDIM_10125

17. 3-methylcrotonyl-CoA:acetyl-CoA C-acyltransferase, EC 2.3.1.9, 2.3.1.16
   CoA + 5-Methyl-3-oxo-4-hexenoyl-CoA <=> H+ + Acetyl-CoA + Dimethylacryloyl-CoA  (cytosol)
   Genes: MAHDIM_08525 or MAHDIM_10125

18. acetyl-CoA C-acyltransferase, putative / 3-ketoacyl-CoA thiolase, putative, EC 2.3.1.9, 2.3.1.16
   CoA + 3alpha,7alpha-Dihydroxy-5beta-24-oxocholestanoyl-CoA => Propionyl-CoA + Chenodeoxyglycocholoyl-CoA  (cytosol)
   Genes: MAHDIM_08525 or MAHDIM_10125

19. 3-ketoacyl-CoA thiolase, EC 2.3.1.9, 2.3.1.16
   CoA + 3-Oxostearoyl-CoA => H+ + Acetyl-CoA + Palmitoyl-CoA  (cytosol)
   Genes: MAHDIM_08525 or MAHDIM_10125

Subsystem: jasmonic acid biosynthesis